Pentose phosphate pathway in Latilactobacillus sakei
Subsystem of Lactobacillus sakei strain RI-404 (Tjmoutinho/Lactobacillus), a genome-scale metabolic model of Latilactobacillus sakei. It holds 13 reactions and 16 genes.
The model file names no subsystems; reactions are grouped by the subsystem or pathway that their identifiers have in BiGG, VMH, KEGG or MetaCyc, so a group may be only a fragment of its pathway.

1. ATP:D-ribose 5-phosphotransferase, EC 2.7.1.15
   ATP + D-Ribose <-> ADP + H+ + ribose-5-phosphate  (cytosol)
   Genes: 1599__SBML_DOT(SBML_DOT__peg_._955

2. ATP:D-ribose-5-phosphate diphosphotransferase, EC 2.7.6.1
   ATP + ribose-5-phosphate <-> AMP + H+ + PRPP  (cytosol)
   Genes: 1599__SBML_DOT(SBML_DOT__peg_._1345

3. D-Ribose 1,5-phosphomutase, EC 5.4.2.2, 5.4.2.7
   Ribose 1-phosphate <-> ribose-5-phosphate  (cytosol)
   Genes: 1599__SBML_DOT(SBML_DOT__peg_._382

4. ATP:2-dehydro-3-deoxy-D-gluconate 6-phosphotransferase, EC 2.7.1.178, 2.7.1.45
   ATP + 2-keto-3-deoxygluconate <-> ADP + H+ + 2-Keto-3-deoxy-6-phosphogluconate  (cytosol)
   Genes: 1599__SBML_DOT(SBML_DOT__peg_._1660 or 1599__SBML_DOT(SBML_DOT__peg_._496

5. 2-Deoxy-D-ribose 1-phosphate 1,5-phosphomutase, EC 5.4.2.7
   deoxyribose-1-phosphate <-> deoxyribose-5-phosphate  (cytosol)
   Genes: 1599__SBML_DOT(SBML_DOT__peg_._382

6. 2-deoxy-D-ribose-5-phosphate acetaldehyde-lyase (D-glyceraldehyde-3-phosphate-forming), EC 4.1.2.4
   deoxyribose-5-phosphate <-> Acetaldehyde + Glyceraldehyde3-phosphate  (cytosol)
   Genes: 1599__SBML_DOT(SBML_DOT__peg_._381

7. Deoxyribokinase, EC 2.7.1.15
   ADP + H+ + deoxyribose-5-phosphate <-> ATP + Thyminose  (cytosol)
   Genes: 1599__SBML_DOT(SBML_DOT__peg_._955

8. ATP:D-Gluconate 6-phosphotransferase, EC 2.7.1.12
   ATP + GLCN <-> ADP + H+ + 6-Phospho-D-gluconate  (cytosol)
   Genes: 1599__SBML_DOT(SBML_DOT__peg_._1096 or 1599__SBML_DOT(SBML_DOT__peg_._1096

9. 6-Phospho-D-gluconate:NADP+ 2-oxidoreductase (decarboxylating), EC 1.1.1.351, 1.1.1.44
   NADP + 6-Phospho-D-gluconate -> NADPH + CO2 + D-Ribulose5-phosphate  (cytosol)
   Genes: 1599__SBML_DOT(SBML_DOT__peg_._1097 or 1599__SBML_DOT(SBML_DOT__peg_._1508

10. D-Ribulose-5-phosphate 3-epimerase, EC 5.1.3.1
   D-Ribulose5-phosphate <-> D-Xylulose5-phosphate  (cytosol)
   Genes: 1599__SBML_DOT(SBML_DOT__peg_._280 or 1599__SBML_DOT(SBML_DOT__peg_._642

11. D-Xylulose 5-phosphate D-glyceraldehyde-3-phosphate-lyase (adding phosphate; acetyl-phosphate-forming), EC 4.1.2.22, 4.1.2.9
   Phosphate + D-Xylulose5-phosphate -> H2O + Glyceraldehyde3-phosphate + Acetylphosphate  (cytosol)
   Genes: 1599__SBML_DOT(SBML_DOT__peg_._1105

12. beta-D-Glucose-6-phosphate:NADP+ 1-oxoreductase, EC 1.1.1.49
   NADP + beta-D-Glucose 6-phosphate <-> NADPH + H+ + 6-phospho-D-glucono-1-5-lactone  (cytosol)
   Genes: 1599__SBML_DOT(SBML_DOT__peg_._848

13. 6-Phospho-D-glucono-1,5-lactone lactonohydrolase, EC 3.1.1.31
   H2O + 6-phospho-D-glucono-1-5-lactone -> H+ + 6-Phospho-D-gluconate  (cytosol)
   Genes: 1599__SBML_DOT(SBML_DOT__peg_._1 or 1599__SBML_DOT(SBML_DOT__peg_._1287

Genes: 1599__SBML_DOT, SBML_DOT__peg_._955, SBML_DOT__peg_._1660, SBML_DOT__peg_._496, SBML_DOT__peg_._280, SBML_DOT__peg_._642, SBML_DOT__peg_._1, SBML_DOT__peg_._1287, SBML_DOT__peg_._382, SBML_DOT__peg_._381, SBML_DOT__peg_._1345, SBML_DOT__peg_._1097, SBML_DOT__peg_._1508, SBML_DOT__peg_._1105, SBML_DOT__peg_._1096, SBML_DOT__peg_._848